cochliobolus_maize_leaf_community (niazchebuet/mazie_CH): DDT degradation
Organism: an organism or community that the file does not name
9 reactions and 7 genes.
The model file names no subsystems; reactions are grouped by the subsystem or pathway that their identifiers have in BiGG, VMH, KEGG or MetaCyc, so a group may be only a fragment of its pathway.

- Bis(4'-Chlorophenyl)Methane + CO2 → Bis(4'-Chlorophenyl)Acetate in the compartment p. rxn03677, encoded by GRMZM2G042269.
- Bis(4'-Chlorophenyl)Methane + CO2 → Bis(4'-Chlorophenyl)Acetate in the q. rxn03677, encoded by GRMZM2G042269.
- Cis-2,3-Dihydrodiol 1,1,1-Trichloro-2,2-Bis(4'-Chlorophenyl)Ethane + NAD → NADH + H+ + 2,3-Dihydroxy 1,1,1-Trichloro-2,2-Bis(4'-Chlorophenyl)Ethane in the q. rxn03567, encoded by GRMZM2G105644 or AC226235.2_FG001 or GRMZM2G105644 or GRMZM2G481843 or GRMZM2G105644 or GRMZM2G326116 or AC226235.2_FG001 or GRMZM2G481843 or AC226235.2_FG001 or GRMZM2G326116 or GRMZM2G481843 or GRMZM2G326116.
- 2,3-Dihydroxy 1,1,1-Trichloro-2,2-Bis(4'-Chlorophenyl)Ethane + Oxygen ⇌ 6-Oxo-2-Hydroxy-7-(4'-Chlorophenyl)-3,8,8,8-Tetrachloroocta-2E,4E-Dienoate in the q. rxn03570, encoded by GRMZM2G062056.
- NADP + Cis-2,3-Dihydrodiol 1,1,1-Trichloro-2,2-Bis(4'-Chlorophenyl)Ethane → H+ + NADPH + 2,3-Dihydroxy 1,1,1-Trichloro-2,2-Bis(4'-Chlorophenyl)Ethane in the q. rxn03568, encoded by GRMZM2G105644 or AC226235.2_FG001 or GRMZM2G105644 or GRMZM2G481843 or GRMZM2G105644 or GRMZM2G326116 or AC226235.2_FG001 or GRMZM2G481843 or AC226235.2_FG001 or GRMZM2G326116 or GRMZM2G481843 or GRMZM2G326116.
- Ddt + Oxygen → Cis-2,3-Dihydrodiol 1,1,1-Trichloro-2,2-Bis(4'-Chlorophenyl)Ethane in the compartment p. rxn03785, encoded by GRMZM2G410515.
- Cis-2,3-Dihydrodiol 1,1,1-Trichloro-2,2-Bis(4'-Chlorophenyl)Ethane + NAD → H+ + NADH + 2,3-Dihydroxy 1,1,1-Trichloro-2,2-Bis(4'-Chlorophenyl)Ethane in the compartment p. rxn03567, encoded by GRMZM2G105644 or AC226235.2_FG001 or GRMZM2G105644 or GRMZM2G481843 or GRMZM2G105644 or GRMZM2G326116 or AC226235.2_FG001 or GRMZM2G481843 or AC226235.2_FG001 or GRMZM2G326116 or GRMZM2G481843 or GRMZM2G326116.
- 2,3-Dihydroxy 1,1,1-Trichloro-2,2-Bis(4'-Chlorophenyl)Ethane + Oxygen ⇌ 6-Oxo-2-Hydroxy-7-(4'-Chlorophenyl)-3,8,8,8-Tetrachloroocta-2E,4E-Dienoate in the compartment p. rxn03570, encoded by GRMZM2G062056.
- NADP + Cis-2,3-Dihydrodiol 1,1,1-Trichloro-2,2-Bis(4'-Chlorophenyl)Ethane → H+ + NADPH + 2,3-Dihydroxy 1,1,1-Trichloro-2,2-Bis(4'-Chlorophenyl)Ethane in the compartment p. rxn03568, encoded by GRMZM2G105644 or AC226235.2_FG001 or GRMZM2G105644 or GRMZM2G481843 or GRMZM2G105644 or GRMZM2G326116 or AC226235.2_FG001 or GRMZM2G481843 or AC226235.2_FG001 or GRMZM2G326116 or GRMZM2G481843 or GRMZM2G326116.

Genes: GRMZM2G062056, GRMZM2G042269, GRMZM2G105644, AC226235.2_FG001, GRMZM2G481843, GRMZM2G326116, GRMZM2G410515